Lreu_ATCC53608 (Lactobacillus_reuteri_MM41A_GEM): Amino Acid Metabolism
Organism: Limosilactobacillus reuteri
15 reactions and 13 genes.
The model file names no subsystems; reactions are grouped by the subsystem or pathway that their identifiers have in BiGG, VMH, KEGG or MetaCyc, so a group may be only a fragment of its pathway.

1. 2 hydroxy 3 methylbutanoate dehydrogenase
   3-Methyl-2-oxobutanoate + H+ + Nicotinamide adenine dinucleotide - reduced ⇌ 2 hydroxy 3 methyl butanoate + Nicotinamide adenine dinucleotide  (cytosol)
   Genes: LRATCC53608_RS00750

2. 2 hydroxy 3 methylpentanoate dehydrogenase
   (S)-3-Methyl-2-oxopentanoate + H+ + Nicotinamide adenine dinucleotide - reduced ⇌ 2 hydroxy 3 methyl pentanoate + Nicotinamide adenine dinucleotide  (cytosol)
   Genes: LRATCC53608_RS00750

3. L 2 hydroxyisocaproate dehydrogenase
   4-Methyl-2-oxopentanoate + H+ + Nicotinamide adenine dinucleotide - reduced ⇌ L 2 hydroxyisocaproate + Nicotinamide adenine dinucleotide  (cytosol)
   Genes: (LRATCC53608_RS00750 or (LRATCC53608_RS08955 or lp_2349_missing or lp_0350_missing)) or (LAR_RS10050_missing or LRATCC53608_RS03035 or LRATCC53608_RS08955)

4. acetyldiaminopimelate transaminase
   2-Oxoglutarate [cytosol] + H+ [cytosol] + N6 Acetyl LL 2 6 diaminoheptanedioate [cytosol] ⇌ N Acetyl L 2 amino 6 oxopimelate [default] + L-Glutamate [cytosol]
   Genes: LRATCC53608_RS05875

5. aspartate transaminase
   4-Hydroxy-L-glutamate + 2-Oxoglutarate ⇌ D-4-Hydroxy-2-oxoglutarate + L-Glutamate  (cytosol)
   Genes: LRATCC53608_RS08050

6. aspartate transaminase
   2-Oxoglutarate + L-Cysteine ⇌ L-Glutamate + Mercaptopyruvate  (cytosol)
   Genes: LRATCC53608_RS08050

7. ornithine transacetylase, EC 2.3.1.35
   N2-Acetyl-L-ornithine + L-Glutamate ⇌ N-Acetyl-L-glutamate + L Ornithine  (cytosol)
   Genes: LAR_RS01030_missing or LRATCC53608_RS01615

8. 2 oxobutanoyl coa phosphotransacetylation
   2-Methylbutanoyl-CoA + Phosphate → 2 methylbutanoyl p + Coenzyme A  (cytosol)
   Genes: LRATCC53608_RS07760

9. 2 methylbutanoyl p acyl kinase
   2 methylbutanoyl p + ADP → 2 methyl butanoic acid + ATP  (cytosol)
   Genes: LLMG_RS11480_missing or LRATCC53608_RS06890

10. 2 methylbutanoic acid transport H symport
   2 methyl butanoic acid [cytosol] + H+ [cytosol] ⇌ 2 methyl butanoic acid [extracellular space] + H+ [extracellular space]

11. Isovaleryl coa phosphotransacetylation
   Isovaleryl-CoA + Phosphate → Coenzyme A + Isovaleryl phosphate  (cytosol)
   Genes: LRATCC53608_RS07760

12. Isovaleryl p acyl kinase
   ADP + Isovaleryl phosphate → 3 methylbutanoic acid + ATP  (cytosol)
   Genes: LLMG_RS11480_missing or LRATCC53608_RS06890

13. Isobutyryl phosphotransacetylase
   Isobutyryl-CoA + Phosphate → Coenzyme A + Isobutyryl phosphate  (cytosol)
   Genes: LRATCC53608_RS07760

14. Isobutyryl p acyl kinase
   ADP + Isobutyryl phosphate → 2 methylpropanoic acid + ATP  (cytosol)
   Genes: LLMG_RS11480_missing or LRATCC53608_RS06890

15. 2 methylpropanoic acid transport H symport
   2 methylpropanoic acid [cytosol] + H+ [cytosol] ⇌ 2 methylpropanoic acid [extracellular space] + H+ [extracellular space]